One subsystem of GCA_000156175.1 (dienerlab/2026_strain_course), a genome-scale metabolic model of an organism or community that the file does not name: 3 reactions and 1 gene.

- H2O + ATP → Phosphate + H+ + ADP in the cytosol. ATP phosphohydrolase (protein-secreting) (EC 7.1.2.2), encoded by GG692710_1_1212.
- Phosphate [cytosol] + ADP [cytosol] + 4 H+ [extracellular space] → H2O [cytosol] + 3 H+ [cytosol] + ATP [cytosol]. F(1)-ATPase (EC 7.1.2.2), encoded by GG692710_1_1212.
- H2O [cytosol] + 2 H+ [cytosol] + ATP [cytosol] → Phosphate [cytosol] + ADP [cytosol] + 3 H+ [extracellular space]. ATP synthase (three protons for one ATP) (EC 7.1.2.2), encoded by GG692710_1_1212.

Subsystem: ATP biosynthesis